Vitamin A metabolism in Staphylococcus epidermidis VCU105
Subsystem of AGORA2 Staphylococcus epidermidis VCU105, a genome-scale metabolic model of Staphylococcus epidermidis VCU105, version 2.01. It holds 4 reactions and 6 genes.

1. Retinol Dehydrogenase (All-Trans) (RDH1), EC 1.1.1.1, 1.1.1.105
   NAD+ + All-trans-Retinol <-> H+ + NADH + All-trans-Retinal  (cytosol)
   Genes: WP_001832329.1 or SEVCU105_RS03620 or SEVCU105_RS02575

2. Retinol Isomerase (11-Cis) (RETI1), EC 5.2.1.7
   All-trans-Retinol <-> 11-cis-retinol  (cytosol)
   Genes: tpiA [WP_001829574.1]

3. Long-Chain-Alcohol O-Fatty-Acyltransferase (HMR_6671), EC 2.3.1.75, 2.3.1.76, 2.3.1.135
   Palmitoyl-CoA (n-C16:0CoA) + 11-cis-retinol <-> 11-Cis-Retinyl-Palmitate + CoA  (cytosol)
   Genes: WP_002470593.1 or SEVCU105_RS02655

4. Acyl-CoA:retinol O-acyltransferase (RTNLAT)
   Acyl coenzyme A + All-trans-Retinol <-> Retinyl Ester + CoA + H+  (cytosol)
   Genes: SEVCU105_RS02655 or WP_002470593.1